One subsystem of CP026386 (sDiegoMart/coralme), a genome-scale metabolic model of an organism or community that the file does not name: 9 reactions and 12 genes.
The model file names no subsystems; reactions are grouped by the subsystem or pathway that their identifiers have in BiGG, VMH, KEGG or MetaCyc, so a group may be only a fragment of its pathway.

- NADPH + 2 Flavodoxin semi oxidized -> H+ + NADP+ + 2 Flavodoxin reduced in the cytosol. Flavodoxin reductase (NADPH) (EC 1.18.1.2), encoded by G_PA14_20140 and G_PA14_19660.
- Ferribactin Pputida KT2440 specific -> Pyoverdine precursor I in the periplasm. Pyoverdine maduration I, encoded by G_PA14_33720 and G_PA14_33710 and G_PA14_33740.
- Pyoverdine precursor I -> Pyoverdine P putida specific in the periplasm. Pyoverdine maduration 2, encoded by G_PA14_33730.
- ATP [cytosol] + H2O [cytosol] + Pyoverdine P putida specific [periplasm] -> ADP [cytosol] + Phosphate [cytosol] + H+ [cytosol] + Pyoverdine P putida specific [extracellular space]. Pyoverdine export system (EC 3.6.3.-), encoded by G_PA14_33750 and G_PA14_33770 and G_PA14_33760.
- H+ + NADP+ + 2 Ferredoxin oxided form 2Fe 2S <-> NADPH + 2 Ferredoxin oxided form 2Fe 2S in the cytosol. Ferredoxin oxidoreductase (EC 1.18.1.2), encoded by G_PA14_14800 and G_PA14_61060.
- H+ + NAD+ + 2 Ferredoxin oxided form 2Fe 2S <-> NADH + 2 Ferredoxin oxided form 2Fe 2S in the cytosol. Ferredoxin oxidoreductase (EC 1.18.1.2), encoded by G_PA14_14800 and G_PA14_61060.
- 2 Citrate + Fe3+ <-> Fe(III)dicitrate in the cytosol. Ferric dicitrate chelation, encoded by G_PA_s0001.
- Ferredoxin oxided form 2Fe 2S + Fe(III)dicitrate -> 2 Citrate + Fe2+ + Ferredoxin oxided form 2Fe 2S in the cytosol. Ferric dicitrate reductase  frxr 22 (EC 1.18.1.2), encoded by G_PA14_14800 and G_PA14_61060.
- Reduced FMN + 2 Fe(III)dicitrate -> 2 H+ + 4 Citrate + FMN + 2 Fe2+ in the cytosol. Ferric dicitrate reductase  fmn (EC 1.18.1.2), encoded by G_PA14_20140 or G_PA14_61060.

Subsystem: Iron uptake and metabolism